# Ascorbate and aldarate metabolism - Rhizobium sp. SRDI969
KEGG pathway rhis00053
Organism: Rhizobium sp. SRDI969 (Prokaryotes > Bacteria > Alphaproteobacteria > Rhizobium)
Genes are placed on KEGG's reference pathway by orthology. The organism may not use every step.
Only part of this genome's gene assignments is listed here.
Class: Metabolism > Carbohydrate metabolism

[Reactions]
  D-Glucuronolactone <=> D-Glucarate. D-Glucuronolactone + NAD+ + 2 H2O <=> D-Glucarate + NADH + H+ (R02957, EC 1.2.1.3). Catalysed by aldehyde dehydrogenase (NAD+): N2A41_26375.
  2,5-Dioxopentanoate <=> 2-Oxoglutarate. 2,5-Dioxopentanoate + NADP+ + H2O <=> 2-Oxoglutarate + NADPH + H+ (R00264, EC 1.2.1.3). Catalysed by aldehyde dehydrogenase (NAD+): N2A41_26375.
